One subsystem of KBase model GCF_000828675.1, a genome-scale metabolic model of Thermotoga profunda AZM34c06: 4 reactions and 5 genes.
The model file names no subsystems; reactions are grouped by the subsystem or pathway that their identifiers have in BiGG, VMH, KEGG or MetaCyc, so a group may be only a fragment of its pathway.

- H2O + Maltose → 2 D-Glucose in the cytosol. maltose glucohydrolase (EC 3.2.1.20), encoded by TSP02S_RS05535.
- ATP + Glucose-1-phosphate ⇌ PPi + ADPglucose in the cytosol. ATP:alpha-D-glucose-1-phosphate adenylyltransferase (EC 2.7.7.27), encoded by TSP02S_RS08495 and TSP02S_RS08490.
- H2O + CELB → 2 beta-D-Glucose in the cytosol. cellobiose glucohydrolase (EC 3.2.1.21), encoded by TSP02S_RS00480 and TSP02S_RS09200.
- H2O + CELB → 2 D-Glucose in the cytosol. cellobiose glucohydrolase (EC 3.2.1.21, 3.2.1.74), encoded by TSP02S_RS00480 and TSP02S_RS09200.

Genes: TSP02S_RS05535, TSP02S_RS08495, TSP02S_RS08490, TSP02S_RS00480, TSP02S_RS09200

Subsystem: Starch and sucrose metabolism